Shewanella_pealeana_ATCC_700345_SEED_model (yw595/SEED): Glycerolipid and Glycerophospholipid Metabolism in Bacteria
Organism: Shewanella pealeana ATCC 700345
3 reactions and 7 genes.

- NAD + Glycerol <-> NADH + H+ + D-Glyceraldehyde in the cytosol. Glycerol:NAD+ oxidoreductase (EC 1.1.1.2), encoded by (peg.2126) or (peg.4108) or (peg.4340).
- H2O + NAD + D-Glyceraldehyde <-> NADH + 2 H+ + Glycerate in the cytosol. D-Glyceraldehyde:NAD+ oxidoreductase (EC 1.2.1.3), encoded by (peg.2207) or (peg.3502) or (peg.4109).
- ATP + Glycerate <-> ADP + 3-Phosphoglycerate in the cytosol. ATP:(R)-glycerate 3-phosphotransferase (EC 2.7.1.31), encoded by peg.2835.